C3R12 (sirno/niche_expansion_data): Energy Metabolism
Organism: an organism or community that the file does not name
5 reactions and 3 genes.
The model file names no subsystems; reactions are grouped by the subsystem or pathway that their identifiers have in BiGG, VMH, KEGG or MetaCyc, so a group may be only a fragment of its pathway.

1. Formate Dehydrogenase (menaquinone-8) (periplasm) 2 protons, EC 1.2.2.1
   3 H+ [cytosol] + Menaquinone 8 [cytosol] + Formate [periplasm] => Menaquinol 8 [cytosol] + CO2 [periplasm] + 2 H+ [periplasm]
   Genes: SEED_fig_6666666_304729_peg_1621

2. Quinon:iron(III) oxidoreductase
   2 Fe3+ [extracellular space] + Ubiquinol [cytosol] => 2 Fe2+ [extracellular space] + 2 H+ [extracellular space] + Ubiquinone [cytosol]

3. Rubredoxin oxidoreductase
   NADH + 2 Rubredoxin oxidized => H+ + NAD+ + 2 Rubredoxin reduced  (cytosol)
   Genes: SEED_fig_6666666_304729_peg_995

4. Cytochrome-c oxidase (2 protons translocated) periplasm, EC 1.9.3.1
   4 H+ [cytosol] + 0.5 O2 [cytosol] + 2 Ferrocytochrome C [cytosol] => H2O [cytosol] + 2 H+ [periplasm] + 2 Ferricytochrome c [cytosol]

5. Periplasmic Cytochromes Intracellular cytochrome electron transfer (proton coupled, 1 H+ in)
   H+ [cytosol] + Ferricytochrome c [cytosol] + Periplasmic cytochromes c type - reduced [periplasm] => H+ [periplasm] + Ferrocytochrome C [cytosol] + Periplasmic cytochromes c type oxidized [periplasm]
   Genes: SEED_fig_6666666_304729_peg_889

Genes: SEED_fig_6666666_304729_peg_1621, SEED_fig_6666666_304729_peg_889, SEED_fig_6666666_304729_peg_995